One subsystem of iCW773 (notblank/sys-Bio-Cobra), a genome-scale metabolic model of Corynebacterium glutamicum ATCC 13032: 8 reactions and 6 genes.
The model file names no subsystems; reactions are grouped by the subsystem or pathway that their identifiers have in BiGG, VMH, KEGG or MetaCyc, so a group may be only a fragment of its pathway.

reaction | equation | compartment | EC | gene rule | PMID
murein crosslinking transpeptidase 1A:(A2pm->D-ala) | two linked disacharide pentapeptide murein units (uncrosslinked, middle of chain) => D-Alanine + Two disacharide linked murein units, pentapeptide crosslinked tetrapeptide (A2pm->D-ala) (middle of chain) | cytosol | - | cg3313 | - Closed in the default model.
murein crosslinking transpeptidase 1B:(A2pm->A2pm) | two linked disacharide pentapeptide murein units (uncrosslinked, middle of chain) => D-Alanyl-D-alanine + Two disacharide linked murein units, pentapeptide corsslinked tripeptide (A2pm->A2pm) (middle of chain) | cytosol | - | cg3313 | - Closed in the default model.
murein crosslinking transpeptidase 1A:(A2pm->D-ala) | Three linked disacharide pentapeptide murein units (uncrosslinked, middle of chain) => 2 D-Alanine + Three disacharide linked murein units (pentapeptide crosslinked tetrapeptide (A2pm->D-ala) tetrapeptide corsslinked tetrapeptide (A2pm->D-ala)) (middle of chain) | cytosol | - | cg3313 | - Closed in the default model.
murein D,D-carboxypeptidase (murein5p5p) | H2O + two linked disacharide pentapeptide murein units (uncrosslinked, middle of chain) => D-Alanine + two linked disacharide pentapeptide and tetrapeptide murein units (uncrosslinked, middle of chain) | cytosol | 3.4.16.4 | cg0782 and cg2987 | - Closed in the default model.
murein D,D-carboxypeptidase (murein5p4p) | H2O + two linked disacharide pentapeptide and tetrapeptide murein units (uncrosslinked, middle of chain) => D-Alanine + two linked disacharide tetrapeptide murein units (uncrosslinked, middle of chain) | cytosol | 3.4.16.4 | cg0782 and cg2987 | - Closed in the default model.
murein D,D-carboxypeptidase (murein5p3p) | H2O + two linked disacharide pentapeptide and tripeptide murein units (uncrosslinked, middle of chain) => D-Alanine + two linked disacharide tetrapeptide and tripeptide murein units (uncrosslinked, middle of chain) | cytosol | 3.4.16.4 | cg0782 and cg2987 | - Closed in the default model.
murein polymerizing transglycosylase | 2 Undecaprenyl-diphospho-N-acetylmuramoyl-(N-acetylglucosamine)-L-ala-D-glu-meso-2,6-diaminopimeloyl-D-ala-D-ala [cytosol] => 2 H+ [cytosol] + two linked disacharide pentapeptide murein units (uncrosslinked, middle of chain) [extracellular space] + 2 Undecaprenyl diphosphate [cytosol] | several | - | cg3313 or cg0394 or cg0396 or cg0419 | - Closed in the default model.
murein polymerizing transglycosylase 2 (three linked units) | two linked disacharide pentapeptide murein units (uncrosslinked, middle of chain) [extracellular space] + Undecaprenyl-diphospho-N-acetylmuramoyl-(N-acetylglucosamine)-L-ala-D-glu-meso-2,6-diaminopimeloyl-D-ala-D-ala [cytosol] => H+ [cytosol] + Three linked disacharide pentapeptide murein units (uncrosslinked, middle of chain) [extracellular space] + Undecaprenyl diphosphate [cytosol] | several | - | cg3313 or cg0394 or cg0396 or cg0419 | - Closed in the default model.

Genes: cg3313, cg0782, cg2987, cg0394, cg0396, cg0419

Subsystem: Murein Biosynthesis